L-glutamine degradation I in an organism or community that the file does not name
Subsystem of GCA_002222615.2 (dienerlab/2026_strain_course), a genome-scale metabolic model of an organism or community that the file does not name. It holds 4 reactions and 2 genes.

1. L-Glutamine amidohydrolase (rxn00189_c0), EC 3.5.1.38, 3.5.1.1
   H2O + L-Glutamine => L-Glutamate + NH3  (cytosol)
   Genes: CP022412_2_2977

2. L-Asparagine amidohydrolase (rxn00342_c0), EC 3.5.1.38, 3.5.1.1
   H2O + L-Asparagine => NH3 + L-Aspartate  (cytosol)
   Genes: CP022412_2_2977

3. L-Aspartate ammonia-lyase (rxn00347_c0), EC 4.3.1.1
   L-Aspartate => NH3 + Fumarate  (cytosol)
   Genes: CP022412_2_2977 or CP022412_2_377

4. D-Glutamine amidohydrolase (rxn01153_c0), EC 3.5.1.38, 3.5.1.1
   H2O + D-Glutamine => NH3 + D-Glutamate  (cytosol)
   Genes: CP022412_2_2977

Genes: CP022412_2_2977, CP022412_2_377